Fructose and mannose metabolism in Clostridium bolteae 90A5
Subsystem of AGORA2 Clostridium bolteae 90A5, a genome-scale metabolic model of Clostridium bolteae 90A5, version 2.01. It holds 24 reactions and 84 genes.

1. Allulose 6-phosphate epimerase, EC 5.1.3, 5.1.3.-
   Allulose 6-phosphate ⇌ D-Fructose 6-phosphate  (cytosol)
   Genes: WP_002569812.1 or HMPREF1095_RS03365

2. ADP:D-fructose-6-phosphate 1-phosphotransferase
   ADP + D-Fructose 6-phosphate ⇌ AMP + D-Fructose 1,6-bisphosphate + H+  (cytosol)
   Genes: HMPREF1095_RS09375 or WP_002566110.1 or HMPREF1095_RS03710 or HMPREF1095_RS05855 or HMPREF1095_RS19070 or HMPREF1095_RS27970 or HMPREF1095_RS05245 or WP_002567102.1 or WP_002569032.1 or HMPREF1095_RS19015 or WP_002566121.1 or HMPREF1095_RS03525 or WP_002569735.1 or HMPREF1095_RS23825 or HMPREF1095_RS12835 or HMPREF1095_RS20430

3. Mannose-6-Phosphate Isomerase, EC 5.3.1.8
   D-Mannose 6-phosphate ⇌ D-Fructose 6-phosphate  (cytosol)
   Genes: WP_002569632.1 or HMPREF1095_RS14110 or HMPREF1095_RS04220

4. ATP:erythritol 4-phosphotransferase
   ATP + Erythritol ⇌ ADP + D-Erythritol 4-phosphate  (cytosol)
   Genes: HMPREF1095_RS15180 or HMPREF1095_RS28290 or WP_002569415.1 or HMPREF1095_RS01740

5. D-Fructose 1-Phosphate D-Glyceraldehyde-3-Phosphate-Lyase, EC 4.1.2.13
   D-Fructose 1-phosphate ⇌ Dihydroxyacetone phosphate + D-Glyceraldehyde  (cytosol)
   Genes: HMPREF1095_RS03530 or HMPREF1095_RS00105 or HMPREF1095_RS23885 or HMPREF1095_RS05870 or HMPREF1095_RS23880 or HMPREF1095_RS00100 or HMPREF1095_RS24730 or HMPREF1095_RS19570 or HMPREF1095_RS09380 or HMPREF1095_RS04760 or HMPREF1095_RS23850 or HMPREF1095_RS18820

6. L-fuculose 1-phosphate aldolase, EC 4.1.2.17
   L-Fuculose 1-phosphate ⇌ Dihydroxyacetone phosphate + (S)-lactaldehyde  (cytosol)
   Genes: WP_002567246.1

7. Rhamnulose-1-phosphate aldolase, EC 4.1.2.19
   L-Rhamnulose 1-phosphate ⇌ Dihydroxyacetone phosphate + (S)-lactaldehyde  (cytosol)
   Genes: WP_002564839.1 or HMPREF1095_RS06575

8. Triokinase, EC 2.7.1.28
   ATP + D-Glyceraldehyde → ADP + Glyceraldehyde 3-phosphate + H+  (cytosol)
   Genes: HMPREF1095_RS16530 or HMPREF1095_RS16830 or WP_002567971.1 or WP_002568026.1

9. Fructose-2, 6-Bisphosphate 2-Phosphatase, EC 3.1.3.46
   beta-D-fructofuranose 2,6-bisphosphate(4-) + H2O → D-Fructose 6-phosphate + phosphate  (cytosol)
   Genes: HMPREF1095_RS21875

10. L-fucose isomerase, EC 5.3.1.25
   L-fucose ⇌ L-fuculose  (cytosol)
   Genes: WP_002567244.1 or WP_002565687.1 or WP_002565128.1 or HMPREF1095_RS27005

11. L-fuculokinase, EC 2.7.1.51
   ATP + L-fuculose → ADP + L-Fuculose 1-phosphate + H+  (cytosol)
   Genes: HMPREF1095_RS27010

12. Fucokinase, EC 2.7.1.52
   ATP + L-fucose → ADP + L-Fucose 1-phosphate + H+  (cytosol)
   Genes: HMPREF1095_RS15025 or WP_002565307.1

13. mannose-1-phosphate guanylyltransferase, EC 2.7.7.13
   GTP + H+ + D-Mannose 1-phosphate → GDP-alpha-D-mannose(2-) + Diphosphate  (cytosol)
   Genes: WP_002566591.1 or WP_002566591.1

14. Mannose-1-Phosphate Guanylyltransferase (GDP), EC 2.7.7.22
   GDP + H+ + D-Mannose 1-phosphate → GDP-alpha-D-mannose(2-) + phosphate  (cytosol)
   Genes: HMPREF1095_RS25375 or HMPREF1095_RS25375

15. Alpha-galactosidase (EC 3.2.1.22)
   H2O + mannotriose (beta-1,4) ⇌ D-Galactose + Melibiose  (cytosol)
   Genes: HMPREF1095_RS23170 or HMPREF1095_RS05185 or WP_002565117.1 or WP_002566339.1 or HMPREF1095_RS05045 or WP_002565847.1 or HMPREF1095_RS08310 or HMPREF1095_RS22580 or HMPREF1095_RS12190

16. mannitol:NAD+ 1-oxidoreductase
   D-Mannitol + NAD+ ⇌ H+ + D-Mannose + NADH  (cytosol)
   Genes: WP_002564626.1

17. Hexokinase (D-Mannose:ATP), EC 2.7.1.1, 2.7.1.7
   ATP + D-Mannose → ADP + H+ + D-Mannose 6-phosphate  (cytosol)

18. Phosphomannomutase, EC 5.4.2.8
   D-Mannose 1-phosphate ⇌ D-Mannose 6-phosphate  (cytosol)
   Genes: HMPREF1095_RS25380

19. L-rhamnose isomerase, EC 5.3.1.14
   L-Rhamnose ⇌ L-Rhamnulose  (cytosol)
   Genes: (WP_002564840.1 or HMPREF1095_RS06570) or (WP_002564840.1 or HMPREF1095_RS06570)

20. rhamnulokinase, EC 2.7.1.5
   ATP + L-Rhamnulose → ADP + H+ + L-Rhamnulose 1-phosphate  (cytosol)
   Genes: HMPREF1095_RS19380 or HMPREF1095_RS06560 or WP_002564842.1 or HMPREF1095_RS05295

21. D-Sorbitol Dehydrogenase (D-Fructose Producing), EC 1.1.1.14, 1.1.1.15
   NAD+ + D-glucitol → D-Fructose + H+ + NADH  (cytosol)
   Genes: HMPREF1095_RS17125 or WP_002565415.1

22. Hexokinase (D-Fructose:ATP), EC 2.7.1.1, 2.7.1.4
   ATP + D-Fructose → ADP + D-Fructose 6-phosphate + H+  (cytosol)

23. xylose isomerase, EC 5.3.1.5
   D-glucose ⇌ D-Fructose  (cytosol)
   Genes: (WP_002564981.1 or WP_002569036.1 or WP_002567957.1 or WP_002566046.1 or WP_002567917.1 or WP_002564984.1 or HMPREF1095_RS05850) or (HMPREF1095_RS23110 or WP_002566351.1)

24. salicylaldehyde:NAD+ oxidoreductase
   H2O + NAD+ + Salicylaldehyde ⇌ 2 H+ + NADH + Salicylic acid, o-Hydroxybenzoic acid  (cytosol)
   Genes: WP_002564361.1 or HMPREF1095_RS09310

Genes: HMPREF1095_RS09375, WP_002566110.1, HMPREF1095_RS03710, HMPREF1095_RS05855, HMPREF1095_RS19070, HMPREF1095_RS27970, HMPREF1095_RS05245, WP_002567102.1, WP_002569032.1, HMPREF1095_RS19015, WP_002566121.1, HMPREF1095_RS03525, WP_002569735.1, HMPREF1095_RS23825, HMPREF1095_RS12835, HMPREF1095_RS20430, WP_002569812.1, HMPREF1095_RS03365, HMPREF1095_RS15180, HMPREF1095_RS28290, WP_002569415.1, HMPREF1095_RS01740, HMPREF1095_RS03530, HMPREF1095_RS00105, HMPREF1095_RS23885, HMPREF1095_RS05870, HMPREF1095_RS23880, HMPREF1095_RS00100, HMPREF1095_RS24730, HMPREF1095_RS19570, HMPREF1095_RS09380, HMPREF1095_RS04760, HMPREF1095_RS23850, HMPREF1095_RS18820, HMPREF1095_RS21875, WP_002567244.1, WP_002565687.1, WP_002565128.1, HMPREF1095_RS27005, HMPREF1095_RS27010, WP_002567246.1, HMPREF1095_RS15025, WP_002565307.1, WP_002566591.1, HMPREF1095_RS25375, WP_002569632.1, HMPREF1095_RS14110, HMPREF1095_RS04220, HMPREF1095_RS23170, HMPREF1095_RS05185, WP_002565117.1, WP_002566339.1, HMPREF1095_RS05045, WP_002565847.1, HMPREF1095_RS08310, HMPREF1095_RS22580, HMPREF1095_RS12190, WP_002564626.1, HMPREF1095_RS25380, WP_002564840.1, HMPREF1095_RS06570, HMPREF1095_RS19380, HMPREF1095_RS06560, WP_002564842.1, HMPREF1095_RS05295, WP_002564839.1, HMPREF1095_RS06575, HMPREF1095_RS17125, WP_002565415.1, WP_002564361.1, HMPREF1095_RS09310, HMPREF1095_RS16530, HMPREF1095_RS16830, WP_002567971.1, WP_002568026.1, WP_002564981.1, WP_002569036.1, WP_002567957.1, WP_002566046.1, WP_002567917.1, WP_002564984.1, HMPREF1095_RS05850, HMPREF1095_RS23110, WP_002566351.1